One subsystem of AGORA2 Staphylococcus aureus subsp aureus 21172, a genome-scale metabolic model of Staphylococcus aureus subsp aureus 21172, version 2.01: 182 reactions and 111 genes.

1. Demand for ATP, Cytosolic
   ATP + H2O -> ADP + H+ + phosphate  (cytosol)

2. DNA replication
   -> DNA replication  (cytosol)
   Genes: (SA21172_RS09075 or SA21172_RS09995) and SA21172_RS05825 and unknown gene and SA21172_RS11385 and SA21172_RS07345 and SA21172_RS12265 and SA21172_RS11390 and SA21172_RS12875 and SA21172_RS12880 and SA21172_RS09580 and SA21172_RS07930 and SA21172_RS05745 and SA21172_RS07010 and unknown gene and SA21172_RS07465 and SA21172_RS06905 and SA21172_RS05635 and SA21172_RS08020 and SA21172_RS07015 and SA21172_RS11410 and SA21172_RS06330 and SA21172_RS06335 and SA21172_RS11405

3. Protein biosynthesis
   -> Protein biosynthesis  (cytosol)
   Genes: SA21172_RS08155 and (SA21172_RS06240 or SA21172_RS16480 or SA21172_RS07290) and SA21172_RS07410 and SA21172_RS07835 and SA21172_RS07905 and SA21172_RS12150 and SA21172_RS05850 and SA21172_RS14475 and (SA21172_RS12430 or SA21172_RS0103485) and SA21172_RS05235 and SA21172_RS07910 and SA21172_RS08105 and SA21172_RS13965 and SA21172_RS14485 and SA21172_RS04350 and SA21172_RS07460 and SA21172_RS12295 and SA21172_RS08300 and SA21172_RS07625 and SA21172_RS12855 and SA21172_RS05655 and SA21172_RS05150 and SA21172_RS10000 and SA21172_RS05765 and SA21172_RS14525 and SA21172_RS05175 and SA21172_RS12155 and SA21172_RS07680 and SA21172_RS14450 and SA21172_RS05145 and SA21172_RS14500 and SA21172_RS12860 and SA21172_RS14455 and SA21172_RS14540 and SA21172_RS14575 and SA21172_RS14565 and SA21172_RS05225 and SA21172_RS14510 and SA21172_RS06820 and unknown gene and SA21172_RS05185 and SA21172_RS14515 and SA21172_RS05695 and SA21172_RS14445 and SA21172_RS05180 and SA21172_RS14410 and SA21172_RS12850 and SA21172_RS11415 and SA21172_RS07765 and SA21172_RS14530 and SA21172_RS07685 and SA21172_RS11340 and SA21172_RS14480 and unknown genes and SA21172_RS14435 and SA21172_RS14570 and SA21172_RS14545 and SA21172_RS12100 and SA21172_RS14405 and SA21172_RS14555 and SA21172_RS05780 and SA21172_RS14550 and SA21172_RS09190 and SA21172_RS11370 and SA21172_RS14495 and SA21172_RS05935 and SA21172_RS05545 and SA21172_RS14490 and SA21172_RS14535 and SA21172_RS07755 and SA21172_RS09990 and SA21172_RS14560 and SA21172_RS12390 and SA21172_RS14520 and (SA21172_RS14505 or SA21172_RS06245) and SA21172_RS07925

4. RNA transcription
   -> RNA transcription  (cytosol)
   Genes: SA21172_RS14440 and SA21172_RS05900 and unknown gene and SA21172_RS07340 and SA21172_RS05165 and SA21172_RS0103390 and SA21172_RS05160 and SA21172_RS11310 and unknown gene and SA21172_RS05740 and SA21172_RS06835 and SA21172_RS05775 and SA21172_RS11315

Boundary reactions, cytosol, leaves the system: 4-Hydroxy-benzyl alcohol; 5-deoxyribose; 5-Methylthio-D-ribose; S-Adenosyl-4-methylthio-2-oxobutanoate; Hydroquinone; Sodium; Biotin; 5-Deoxyadenosine; teichuronic acid (GlcA + GalNac, 45 repeating unit).

Boundary reactions, cytosol, both ways: 4,5-dihydroxy-2,3-pentanedione; Produced biomass; Peptidoglycan polymer (n-1 subunits); Sulfur.

Boundary reactions, extracellular space, both ways: 2-Oxobutanoate; 5-Aminosalicylic Acid (Mesalamine); 7-Aminoclonazepam; Acetate; N-Acetyl-5-Aminosalicylic Acid; Acetaldehyde; N-acetyl-D-glucosamine; N-Acetylisoniazid; N-acetylneuraminate; (R)-Acetoin; Adenine; Adenosine; Adenosylcobalamin; 2-Oxoglutarate; D-alanine; L-alanine; L-alanyl-L-aspartate; L-alanyl-L-glutamine; L-alanyl-L-glutamate; L-alanylglycine; L-alanyl-L-histidine; L-alanyl-L-leucine; L-alanyl-L-threonine; 7-Amino Nitrozepam; L-arabinose; Arbutin; L-arginine; Arsenobetaine; arsenite; arsenate; L-aspartate; Biotin; benzoate; Benzamide; calcium(2+); Cob(I)alamin; Cadmium; L-cysteinylglycine; Chloramphenicol; Choline; Choline sulfate; Citrate; Chloride; Carbon dioxide; Co2+; L-Carnitine; crotonobetaine; Cu2+; L-cysteine; Cytidine; Clonazepam; 2-deoxyadenosine; Deoxycytidine; Gemcitabine; 2,2-Difluorodeoxyuridine; Deoxyguanosine; Diacetyl; Deoxyinosine; 2-deoxy-D-ribose; Deoxyuridine; Ethanol; formaldehyde; Fe2+; Fe3+; Ferrichrome; Folate; Formate; D-Fructose; L-Fucose 1-phosphate; D-Glucose 6-phosphate; D-Galactose; galactitol; D-Glucosamine; gamma-butyrobetaine; D-glucose; D-gluconate; L-glutamine; L-glutamate; Glycine; Glycyl-L-asparagine; Glycyl-L-aspartate; glycine betaine; Glycerol; Glycerol 3-phosphate; Gly-Cys; Glycyl-L-glutamine; Glycyl-L-glutamate; Glycylleucine; Glycyl-L-methionine; Glycylphenylalanine; Glycylproline; Glycyl-L-tyrosine; proton; Water; Hydrogen sulfide; Hg2+; L-histidine; L-isoleucine; Inosine; Isoniazid; potassium; D-lactate; L-lactate; Lactose; L-leucine; L-lysine; L-malate; Maltose; Maltohexaose; maltotriose; D-Mannose; D-Mannose 6-phosphate; methanol; D-Methionine; L-methionine; L-methionyl-L-alanine; L-methionine-R-sulfoxide; L-Methionine Sulfoxide; magnesium; Mn2+; D-Mannitol; Menaquinone 7; Menaquinone 8; Sodium; Nicotinate; Nicotinamide; Nitrosochloramphenicol; Ammonium; Nitrite; Nitrate; Nitrazepam, Benzalin, Neozepam; O2; Ornithine; Lead; Protoheme; hydrogenphosphate; Pimelate; (R)-Pantothenate; Diphosphate; L-proline; Putrescine; R406; R788 (Fostamatinib); D-ribose; Riboflavin; Salicin; D-glucitol; D-serine; L-serine; Siroheme.

Boundary reactions, extracellular space, both ways: sulfate; Spermidine; Succinate; Sucrose; Thiamin; Thymidine; trimethylamine; Trimethylamine N-oxide; Trehalose; uracil; Urea; Uridine; L-valine; Xanthine; Zinc.

Subsystem: Exchange/demand reaction